One subsystem of Lactobacillus brevis strain SRCM101174 (Tjmoutinho/Lactobacillus), a genome-scale metabolic model of Levilactobacillus brevis: 10 reactions and 10 genes.
The model file names no subsystems; reactions are grouped by the subsystem or pathway that their identifiers have in BiGG, VMH, KEGG or MetaCyc, so a group may be only a fragment of its pathway.

1. ATP:(R)-glycerate 3-phosphotransferase, EC 2.7.1.31
   ATP + Glycerate ⇌ ADP + H+ + 3-Phosphoglycerate  (cytosol)
   Genes: 1580__SBML_DOT~SBML_DOT__peg_._422

2. D-Glycerate:NADP+ 2-oxidoreductase, EC 1.1.1.79, 1.1.1.81
   NADP + Glycerate ⇌ NADPH + H+ + Hydroxypyruvate  (cytosol)
   Genes: (1580__SBML_DOT~SBML_DOT__peg_._1614 or 1580__SBML_DOT~SBML_DOT__peg_._2305) or (1580__SBML_DOT~SBML_DOT__peg_._1614 or 1580__SBML_DOT~SBML_DOT__peg_._2305)

3. D-Glycerate:NAD+ 2-oxidoreductase, EC 1.1.1.26, 1.1.1.29, 1.1.1.81
   NAD + Glycerate ⇌ NADH + H+ + Hydroxypyruvate  (cytosol)
   Genes: (1580__SBML_DOT~SBML_DOT__peg_._1614 or 1580__SBML_DOT~SBML_DOT__peg_._2305) or (1580__SBML_DOT~SBML_DOT__peg_._1614 or 1580__SBML_DOT~SBML_DOT__peg_._2305) or (1580__SBML_DOT~SBML_DOT__peg_._1614 or 1580__SBML_DOT~SBML_DOT__peg_._2305)

4. ATP:L-homoserine O-phosphotransferase, EC 2.7.1.39
   ATP + L-Homoserine ⇌ ADP + H+ + O-Phospho-L-homoserine  (cytosol)
   Genes: 1580__SBML_DOT~SBML_DOT__peg_._554

5. rxn12191, EC 1.1.1.-, 1.1.1.1
   NADP + Choline ⇌ NADPH + H+ + Betaine aldehyde  (cytosol)
   Genes: 1580__SBML_DOT~SBML_DOT__peg_._1043 or 1580__SBML_DOT~SBML_DOT__peg_._1192 or 1580__SBML_DOT~SBML_DOT__peg_._124 or 1580__SBML_DOT~SBML_DOT__peg_._258

6. choline dehydrogenase, EC 1.1.1.1
   NAD + Choline ⇌ NADH + H+ + Betaine aldehyde  (cytosol)
   Genes: 1580__SBML_DOT~SBML_DOT__peg_._1043 or 1580__SBML_DOT~SBML_DOT__peg_._1192 or 1580__SBML_DOT~SBML_DOT__peg_._124 or 1580__SBML_DOT~SBML_DOT__peg_._258

7. S-Adenosyl-L-methionine:glycine N-methyltransferase, EC 2.1.1.156, 2.1.1.162, 2.1.1.20
   S-Adenosyl-homocysteine + H+ + Sarcosine → S-Adenosyl-L-methionine + Glycine  (cytosol)

8. 5,10-Methylenetetrahydrofolate:glycine hydroxymethyltransferase, EC 2.1.2.1
   H2O + Glycine + 5-10-Methylenetetrahydrofolate ⇌ L-Serine + Tetrahydrofolate  (cytosol)
   Genes: 1580__SBML_DOT~SBML_DOT__peg_._789

9. L-Arginine:glycine amidinotransferase, EC 2.1.4.1
   Glycine + L-Arginine ⇌ Ornithine + Glycocyamine  (cytosol)
   Genes: 1580__SBML_DOT~SBML_DOT__peg_._1303

10. Trimethylaminoacetate:L-homosysteine S-methyltransferase, EC 2.1.1.5
   Homocysteine + BET → L-Methionine + Dimethylglycine  (cytosol)

Subsystem: Glycine, serine and threonine metabolism